One subsystem of AGORA2 Bacillus cereus Rock4 18, a genome-scale metabolic model of Bacillus cereus Rock4 18, version 2.01: 14 reactions and 26 genes.

1. 2-Hydroxy-3-oxoadipate glyoxylate-lyase (carboxylating)
   2-Hydroxy-3-oxoadipate + CO2 <-> 2-Oxoglutarate + glyoxylate + H+  (cytosol)
   Genes: BCERE0024_RS22665 or WP_001059230.1

2. glu-L[c]:ferredoxin oxidoreductase (transaminating), EC 1.4.7.1
   Oxidized ferredoxin + 2 L-glutamate <-> 2-Oxoglutarate + Reduced ferredoxin + L-glutamine  (cytosol)
   Genes: 526988.3.4009_5.peg

3. 3-Ethylmalate glyoxylate-lyase (CoA-butanoylating)
   3-Ethylmalate + CoA + H+ <-> Butanoyl-CoA + glyoxylate + H2O  (cytosol)
   Genes: WP_000685003.1

4. Glyoxylate Oxidase
   glyoxylate + H2O + NAD+ -> 2 H+ + NADH + oxalate(2-)  (cytosol)
   Genes: WP_000028367.1 or WP_000227342.1 or WP_000716473.1 or BCERE0024_RS03980 or BCERE0024_RS16070 or BCERE0024_RS05740

5. Glyoxylate:NADP+ oxidoreductase (CoA-oxalylating)
   CoA + glyoxylate + NADP+ <-> NADPH + oxalyl-CoA  (cytosol)
   Genes: WP_001081127.1

6. Glyoxylate synthase, reversible, EC 2.3.3.9
   CoA + H+ + L-malate <-> Acetyl-CoA + glyoxylate + H2O  (cytosol)
   Genes: 526988.3.1398_44.peg

7. Glycolate dehydrogenase (NAD), EC 1.1.1.26
   glyoxylate + H+ + NADH -> glycolate + NAD+  (cytosol)
   Genes: ((BCERE0024_RS06215 or BCERE0024_RS22830) and (BCERE0024_RS06215 or BCERE0024_RS22830)) or (BCERE0024_RS06215 or BCERE0024_RS22830)

8. Glycolate oxidase, EC 1.1.3.15
   glycolate + O2 -> glyoxylate + Hydrogen peroxide  (cytosol)
   Genes: WP_000209623.1 or (unknown gene and BCERE0024_RS06065)

9. Glycolate Dehydrogenase (NADP), EC 1.1.1.79
   glyoxylate + H+ + NADPH -> glycolate + NADP+  (cytosol)
   Genes: (BCERE0024_RS22830 or BCERE0024_RS06215) and (BCERE0024_RS06215 or BCERE0024_RS22830)

10. (R)-3-Hydroxybutanoyl-CoA:NADP+ oxidoreductase
   (R)-3-hydroxybutanoyl-CoA(4-) + NADP+ <-> Acetoacetyl-CoA + H+ + NADPH  (cytosol)
   Genes: (WP_000250411.1 or BCERE0024_RS05965) or (BCERE0024_RS05965 or WP_000250411.1)

11. Formate Dehydrogenase, EC 1.2.1.2
   Formate + NAD+ -> CO2 + NADH  (cytosol)
   Genes: (BCERE0024_RS15975 or BCERE0024_RS02450) or (BCERE0024_RS15990 or BCERE0024_RS02455)

12. Phosphoglycolate Phosphatase, EC 3.1.3.18
   2-phosphonatoglycolate(3-) + H2O -> glycolate + phosphate  (cytosol)
   Genes: WP_001024223.1 or BCERE0024_RS09610 or BCERE0024_RS13715

13. tartronate semialdehyde reductase irreversible
   2-Hydroxy-3-oxopropanoate + H+ + NADH -> D-glycerate + NAD+  (cytosol)
   Genes: BCERE0024_RS19025 or BCERE0024_RS19025

14. tartronate semialdehyde reductase, NADP, EC 1.1.1.60
   2-Hydroxy-3-oxopropanoate + H+ + NADPH <-> D-glycerate + NADP+  (cytosol)
   Genes: BCERE0024_RS19025 or BCERE0024_RS19025

Subsystem: Glyoxylate and dicarboxylate metabolism